EMBL GEMs Terrisporobacter glycolicus ATCC 14880 DSM 1288: Fatty Acid Metabolism
Organism: Terrisporobacter glycolicus ATCC 14880 DSM 1288
3 reactions.
The model file names no subsystems; reactions are grouped by the subsystem or pathway that their identifiers have in BiGG, VMH, KEGG or MetaCyc, so a group may be only a fragment of its pathway.

1. FAO10
   ATP + 9 Coenzyme A + 7 Flavin adenine dinucleotide oxidized + 8 H2O + 8 Nicotinamide adenine dinucleotide + Octadecenoate (n-C18:1) => 9 Acetyl-CoA + AMP + 7 Flavin adenine dinucleotide reduced + 8 H+ + 8 Nicotinamide adenine dinucleotide - reduced + Diphosphate  (cytosol)

2. Fatty acid oxidation (n-C16:0)
   ATP + 8 Coenzyme A + 7 Flavin adenine dinucleotide oxidized + 7 H2O + Hexadecanoate (n-C16:0) + 7 Nicotinamide adenine dinucleotide => 8 Acetyl-CoA + AMP + 7 Flavin adenine dinucleotide reduced + 7 H+ + 7 Nicotinamide adenine dinucleotide - reduced + Diphosphate  (cytosol)

3. Fatty acid oxidation (octadecanoate)
   ATP + 9 Coenzyme A + 8 Flavin adenine dinucleotide oxidized + 8 H2O + 8 Nicotinamide adenine dinucleotide + Octadecanoate (n-C18:0) => 9 Acetyl-CoA + AMP + 8 Flavin adenine dinucleotide reduced + 8 H+ + 8 Nicotinamide adenine dinucleotide - reduced + Diphosphate  (cytosol)